One subsystem of GCA_025147485.1 (dienerlab/2026_strain_course), a genome-scale metabolic model of an organism or community that the file does not name: 3 reactions and 1 gene.

1. 2-iminopropanoate deaminase, EC 3.5.99.10
   H2O + 2-iminiopropanoate -> Pyruvate + NH3  (cytosol)

2. 5,10-Methylenetetrahydrofolate:glycine hydroxymethyltransferase, EC 2.1.2.1
   H2O + Glycine + 5-10-Methylenetetrahydrofolate <-> L-Serine + Tetrahydrofolate  (cytosol)
   Genes: CP102263_1_2814

3. 5,10-methylenetetrahydromethanopterin:glycine hydroxymethyltransferase, EC 2.1.2.1
   L-Serine + H4MPT -> H2O + Glycine + 5,10-Methylenetetrahydromethanopterin  (cytosol)
   Genes: CP102263_1_2814 Closed in the default model.

Subsystem: glycine betaine degradation I